AGORA2 Helicobacter pylori Hp P 3: Pentose phosphate pathway
Organism: Helicobacter pylori Hp P 3
20 reactions and 18 genes.
Reactions are grouped by the subsystem they have in other AGORA2 strains.

reaction | equation | compartment | EC | gene rule | PMID
ARABI: arabinose isomerase | D-Arabinose <=> D-ribulose | cytoplasm | 5.3.1.3 | - | -
RBK_Dr: D-ribulokinase (reversible) | ATP + D-ribulose <=> ADP + H+ + D-ribulose 5-phosphate(2-) | cytoplasm | 2.7.1.16, 2.7.1.47 | WP_001228586.1 or AYS23_RS00925 | -
RPE: Ribulose 5-Phosphate 3-Epimerase | D-ribulose 5-phosphate(2-) <=> D-xylulose 5-phosphate(2-) | cytoplasm | 5.1.3.1 | AYS23_RS07910 or WP_000861419.1 | -
TDPGAT: D-xylulose-5-phosphate:thiamin diphosphate glycolaldehydetransferase | H+ + Thiamine diphosphate + D-xylulose 5-phosphate(2-) <=> alpha,beta-Dihydroxyethyl-ThDP + Glyceraldehyde 3-phosphate | cytoplasm | - | WP_001896134.1 | -
TALA: Transaldolase | Glyceraldehyde 3-phosphate + Sedoheptulose 7-phosphate <=> D-Erythrose 4-phosphate + D-Fructose 6-phosphate | cytoplasm | 2.2.1.2 | 992074.3.1581_41.peg | -
FBA3: Sedoheptulose 1,7-bisphosphate D-glyceraldehyde-3-phosphate-lyase | Sedoheptulose 1,7-bisphosphate <=> Dihydroxyacetone phosphate + D-Erythrose 4-phosphate | cytoplasm | 4.1.2.13 | AYS23_RS01270 | -
TKT2: Transketolase | D-Erythrose 4-phosphate + D-xylulose 5-phosphate(2-) <=> D-Fructose 6-phosphate + Glyceraldehyde 3-phosphate | cytoplasm | 2.2.1.1 | 992074.3.457_42.peg | -
TKT1: Transketolase | alpha-D-Ribose 5-phosphate + D-xylulose 5-phosphate(2-) <=> Glyceraldehyde 3-phosphate + Sedoheptulose 7-phosphate | cytoplasm | 2.2.1.1 | 992074.3.457_42.peg | -
RPI: Ribose-5-Phosphate Isomerase | alpha-D-Ribose 5-phosphate <=> D-ribulose 5-phosphate(2-) | cytoplasm | 5.3.1.6 | 992074.3.736_40.peg | -
G6PBDH: beta-D-Glucose-6-phosphateNADP+ 1-oxoreductase | beta-D-glucose 6-phosphate + NADP+ <=> 6-phospho-D-glucono-1,5-lactone + H+ + NADPH | cytoplasm | 1.1.1.49 | 992074.3.572_46.peg | -
G6PDH2r: Glucose 6-Phosphate Dehydrogenase | D-Glucose 6-phosphate + NADP+ <=> 6-phospho-D-glucono-1,5-lactone + H+ + NADPH | cytoplasm | 1.1.1.363, 1.1.1.49 | 992074.3.572_46.peg | -
PGL: 6-Phosphogluconolactonase | 6-phospho-D-glucono-1,5-lactone + H2O => 6-Phospho-D-gluconate + H+ | cytoplasm | 3.1.1.31 | 992074.3.571_31.peg | -
EDD: 6-phosphogluconate dehydratase | 6-Phospho-D-gluconate => 2-Dehydro-3-deoxy-D-gluconate 6-phosphate + H2O | cytoplasm | 4.2.1.12 | 992074.3.573_2.peg | -
EDA: 2-dehydro-3-deoxy-phosphogluconate aldolase | 2-Dehydro-3-deoxy-D-gluconate 6-phosphate => Glyceraldehyde 3-phosphate + Pyruvate | cytoplasm | 4.1.2.14 | - | -
GLCDepp: Glucose dehydrogenase (ubiquinone-8 as acceptor), periplasmatic | D-glucose [periplasm] + H2O [periplasm] + Ubiquinone-8 [cytoplasm] => D-gluconate [periplasm] + H+ [periplasm] + Ubiquinol-8 [cytoplasm] | several | - | - | -
GNK: gluconokinase | ATP + D-gluconate => 6-Phospho-D-gluconate + ADP + H+ | cytoplasm | 2.7.1.12 | - | -
HMR_9800: ATP:Sedoheptulose 1-Phosphotransferase | Sedoheptulose + ATP <=> Sedoheptulose 1-phosphate + ADP + H+ | cytoplasm | 2.7.1.3 | WP_025445406.1 or WP_025444838.1 | -
PPM: Phosphopentomutase | alpha-D-Ribose 1-phosphate <=> alpha-D-Ribose 5-phosphate | cytoplasm | 5.4.2.-, 5.4.2.2, 5.4.2.7 | AYS23_RS06215 or WP_001172270.1 | -
PRPPS: Phosphoribosylpyrophosphate Synthetase | ATP + alpha-D-Ribose 5-phosphate <=> AMP + H+ + 5-Phospho-alpha-D-ribose 1-diphosphate | cytoplasm | 2.7.6.1 | WP_001876597.1 or AYS23_RS04440 | -
r0570: 2-Deoxy-D-Ribose 1-Phosphate 1, 5-Phosphomutase Ec:5.4.2.7 | 2-Deoxy-D-ribose 1-phosphate <=> 2-deoxy-D-ribose 5-phosphate(2-) | cytoplasm | 5.4.2.7 | WP_001172270.1 or AYS23_RS06215 | -

Genes: 992074.3.573_2.peg, AYS23_RS01270, 992074.3.572_46.peg, WP_025445406.1, WP_025444838.1, 992074.3.571_31.peg, AYS23_RS06215, WP_001172270.1, WP_001876597.1, AYS23_RS04440, WP_001228586.1, AYS23_RS00925, AYS23_RS07910, WP_000861419.1, 992074.3.736_40.peg, 992074.3.1581_41.peg, WP_001896134.1, 992074.3.457_42.peg